553190.4 (emmamglass/bacterialvaginosis_interactions): Nicotinate and nicotinamide metabolism
Organism: Gardnerella vaginalis 409-05
10 reactions and 14 genes.
The model file names no subsystems; reactions are grouped by the subsystem or pathway that their identifiers have in BiGG, VMH, KEGG or MetaCyc, so a group may be only a fragment of its pathway.
Gene identifiers with a prefix, such as bana:BARAN1_0251, appear to be sequence matches in KEGG and can belong to other species.

- Nicotinamide ribonucleotide + H2O <=> Phosphate + N-Ribosylnicotinamide in the cytosol. Nicotinamide ribonucleotide phosphohydrolase (EC 3.1.3.5), encoded by bana:BARAN1_0251 or hip:CGSHiEE_04680.
- N-Ribosylnicotinamide + H2O => Nicotinamide + beta-D-Ribofuranose + H+ in the cytosol. N-ribosylnicotinamide ribohydrolase (EC 3.2.2.-, 3.2.2.1), encoded by gva:HMPREF0424_1044 or gva:HMPREF0424_0577 or gva:HMPREF0424_0319.
- H2O + Nicotinamide <=> Niacin + NH3 in the cytosol. Nicotinamidase (EC 3.5.1.19, 3.5.1.4), encoded by tch:CHITON_0757 or tep:TepRe1_1603.
- Nicotinate ribonucleotide + PPi <=> PRPP + Niacin in the cytosol. Nicotinate Phosphoribosyltransferase (EC 2.4.2.11), encoded by aaxa:NCTC10138_01451 or gva:HMPREF0424_0330.
- ATP + NAD <=> NADP + ADP + H+ in the cytosol. Rxnbwi-19.X (EC 2.7.1.23), encoded by gva:HMPREF0424_0680.
- ATP + Nicotinamide ribonucleotide <=> NAD + PPi in the cytosol. Atp:Nicotinamide-Nucleotide Adenylyltransferase, Nucleus (EC 2.7.7.1, 2.7.7.18), encoded by mul:MUL_3692 or gva:HMPREF0424_1016.
- H2O + Nicotinamide ribonucleotide <=> NH3 + Nicotinate ribonucleotide in the cytosol. Nicotinamide-D-ribonucleotide amidohydrolase (EC 3.5.1.42), encoded by gva:HMPREF0424_1022.
- H2O + Nicotinate ribonucleotide => Nicotinate D-ribonucleoside + Phosphate in the cytosol. Nicotinate D-ribonucleotide phosphohydrolase (EC 3.1.3.5), encoded by bana:BARAN1_0251 or hip:CGSHiEE_04680.
- ATP + Nicotinate ribonucleotide => PPi + Deamido-NAD in the cytosol. Atp:Nicotinamide-Nucleotide Adenylyltransferase, Nucleus (EC 2.7.7.1, 2.7.7.18), encoded by mul:MUL_3692 or gva:HMPREF0424_1016.
- Deamido-NAD + H2O + ATP + L-Glutamine => NAD + PPi + AMP + L-Glutamate + 2 H+ in the cytosol. Nad(+) Synthase (Glutamine-Hydrolysing) (EC 6.3.5.1), encoded by gva:HMPREF0424_0887.

Genes: gva:HMPREF0424_1044, gva:HMPREF0424_0577, gva:HMPREF0424_0319, tch:CHITON_0757, tep:TepRe1_1603, aaxa:NCTC10138_01451, gva:HMPREF0424_0330, gva:HMPREF0424_0887, bana:BARAN1_0251, hip:CGSHiEE_04680, gva:HMPREF0424_0680, mul:MUL_3692, gva:HMPREF0424_1016, gva:HMPREF0424_1022